Cardiolipin Biosynthesis CL(8:0/10:0/12:0/24:0) (SMP0667066)

Organism: Rattus norvegicus
Category: Metabolite Pathway / Metabolic
Propagated by homology from SMP0226194

Description
Cardiolipin (CL) is an important component of the inner mitochondrial membrane where it constitutes about 20% of the total lipid composition. It is essential for the optimal function of numerous enzymes that are involved in mitochondrial energy metabolism (Wikipedia). Cardiolipin biosynthesis occurs mainly in the mitochondria, but there also exists an alternative synthesis route for CDP-diacylglycerol that takes place in the endoplasmic reticulum. This second route may supplement this pathway. All membrane-localized enzymes are coloured dark green in the image. First, dihydroxyacetone phosphate (or glycerone phosphate) from glycolysis is used by the cytosolic enzyme glycerol-3-phosphate dehydrogenase [NAD(+)] to synthesize sn-glycerol 3-phosphate. Second, the mitochondrial outer membrane enzyme glycerol-3-phosphate acyltransferase esterifies an acyl-group to the sn-1 position of sn-glycerol 3-phosphate to form 1-acyl-sn-glycerol 3-phosphate (lysophosphatidic acid or LPA). Third, the enzyme 1-acyl-sn-glycerol-3-phosphate acyltransferase converts LPA into phosphatidic acid (PA or 1,2-diacyl-sn-glycerol 3-phosphate) by esterifying an acyl-group to the sn-2 position of the glycerol backbone. PA is then transferred to the inner mitochondrial membrane to continue cardiolipin synthesis. Fourth, magnesium-dependent phosphatidate cytidylyltransferase catalyzes the conversion of PA into CDP-diacylglycerol. Fifth, CDP-diacylglycerol--glycerol-3-phosphate 3-phosphatidyltransferase synthesizes phosphatidylglycerophosphate (PGP). Sixth, phosphatidylglycerophosphatase and protein-tyrosine phosphatase dephosphorylates PGP to form phosphatidylglycerol (PG). Last, cardiolipin synthase catalyzes the synthesis of cardiolipin by transferring a phosphatidyl group from a second CDP-diacylglycerol to PG. It requires a divalent metal cation cofactor.

References
PMID 15057822, PMID 22673903, PMID 15489334, PMID 15632090